One subsystem of SRR9221928.asm1 (Gibbons-Lab/2021_microbiome_course_data), a genome-scale metabolic model of an organism or community that the file does not name: 4 reactions and 4 genes.
The model file names no subsystems; reactions are grouped by the subsystem or pathway that their identifiers have in BiGG, VMH, KEGG or MetaCyc, so a group may be only a fragment of its pathway.

1. Anthranilate synthase 2, EC 4.1.3.27
   Chorismate + Ammonium -> Anthranilate + H2O + H+ + Pyruvate  (cytosol)
   Genes: k141_169_27 or k141_169_28 or (k141_169_27 and k141_169_28)

2. L-Arogenate hydro-lyase, EC 4.2.1.51, 4.2.1.91
   L-Arogenate -> CO2 + H2O + L-Phenylalanine  (cytosol)
   Genes: k141_303_125

3. Quinate dehydrogenase  NADP
   NADP+ + Quinate <-> 3-Dehydroquinate + H+ + NADPH  (cytosol)
   Genes: k141_349_116

4. ARNO
   L-Arogenate + NAD+ -> CO2 + H+ + NADH + L-Tyrosine  (cytosol)

Genes: k141_169_27, k141_169_28, k141_303_125, k141_349_116

Subsystem: Phenylalanine, tyrosine and tryptophan biosynthesis